One subsystem of AGORA2 Lactococcus garvieae I113, a genome-scale metabolic model of Lactococcus garvieae I113, version 2.01: 7 reactions and 12 genes.
Reactions are grouped by the subsystem they have in other AGORA2 strains.

reaction | equation | compartment | EC | gene rule | PMID
(2E,6E)-farnesyl-diphosphate diphosphate-lyase(alpha-farnesene-forming) | Farnesyl diphosphate <=> alpha-Farnesene + Diphosphate | cytoplasm | - | C267_RS0102520 or WP_017368883.1 | -
Hydroxymethylglutaryl CoA reductase (ir) | 2 H+ + Hydroxymethylglutaryl-CoA + 2 NADH => CoA + (R)-mevalonate + 2 NAD+ | cytoplasm | 1.1.1.88 | C267_RS0109400 | -
Mevalonate Kinase (ATP) Cytosol | ATP + (R)-mevalonate => (R)-5-phosphonatomevalonate(3-) + ADP + H+ | cytoplasm | - | C267_RS0105600 or WP_017369439.1 | -
Phosphomevalonate Kinase, Cytosol | (R)-5-phosphonatomevalonate(3-) + ATP => (R)-5-Diphosphomevalonate + ADP | cytoplasm | - | C267_RS0105585 or WP_017369436.1 | -
Diphosphomevalonate Decarboxylase, Cytosol | (R)-5-Diphosphomevalonate + ATP => ADP + CO2 + Isopentenyl diphosphate + phosphate | cytoplasm | - | C267_RS0105590 or WP_017369437.1 | -
Isopentenyl-Diphosphate D-Isomerase | Isopentenyl diphosphate <=> Dimethylallyl diphosphate | cytoplasm | 5.3.3.2 | C267_RS0105580 | -
Hydroxymethylglutaryl CoA synthase | CoA + H+ + Hydroxymethylglutaryl-CoA <=> Acetoacetyl-CoA + Acetyl-CoA + H2O | cytoplasm | 2.3.3.10 | WP_017370105.1 or C267_RS0109390 | -

Subsystem: Squalene and cholesterol synthesis